L-lysine degradation X in an organism or community that the file does not name
Subsystem of bin1 (pavan-kumar-s/community_modelling), a genome-scale metabolic model of an organism or community that the file does not name. It holds 6 reactions and 31 genes.

1. L-lysine carboxy-lyase (cadaverine-forming), EC 4.1.1.18
   H+ + L-Lysine → CO2 + Cadaverine  (cytosol)
   Genes: NODE_2_309584_311566 or NODE_2_443961_441829 or NODE_3_299139_300935 or NODE_5_371095_372939

2. 3-aminopropanal:NAD+ oxidoreductase, EC 1.2.1.5
   2 H+ + NADH + beta-Alanine ⇌ H2O + NAD + 3-Aminopropanal  (cytosol)
   Genes: NODE_1_898760_900190 or NODE_1_812523_814019 or NODE_1_1200318_1198972 or NODE_1_904058_902646 or NODE_11_68682_67147 or NODE_18_38505_39989 or NODE_18_48292_49737 or NODE_2_64487_62970 or NODE_2_403450_401999 or NODE_2_480556_482028 or NODE_3_359894_358437 or NODE_3_53876_52401 or NODE_3_333738_335219 or NODE_5_69304_67850 or NODE_5_43760_45118

3. succinyl-CoA:3-hydroxy-3-methylglutarate CoA-transferase, EC 2.8.3.13
   Succinyl-CoA + Meglutol ⇌ Succinate + HMG-CoA  (cytosol)
   Genes: NODE_1_386184_384997

4. 5-Aminopentanoate:2-oxoglutarate aminotransferase, EC 2.6.1.48
   2-Oxoglutarate + 5-Aminopentanoate ⇌ L-Glutamate + 5-Oxopentanoate  (cytosol)
   Genes: NODE_1_1025083_1023800 or NODE_1_615529_616725 or NODE_1_843511_844701 or NODE_18_41325_42566 or NODE_3_52377_51100 or NODE_8_280679_281875

5. 4-aminobutanal:NAD+ 1-oxidoreductase, EC 1.2.1.19, 1.5.1.35
   H2O + NAD + 4-Aminobutanal → 2 H+ + NADH + GABA  (cytosol)
   Genes: NODE_1_898772_900193 or NODE_1_812523_814019 or NODE_11_68682_67147 or NODE_18_38505_39989 or NODE_18_48292_49734 or NODE_2_64487_62970 or NODE_2_403450_401999 or NODE_2_480556_482028 or NODE_3_359885_358416 or NODE_3_53876_52401 or NODE_3_333738_335219 or NODE_5_69304_67850

6. 1-pyrroline dehydrogenase, EC 1.2.1.19, 1.5.1.35
   2 H2O + NAD + 1-Pyrroline → 2 H+ + NADH + GABA  (cytosol)
   Genes: NODE_1_898772_900193 or NODE_1_812523_814019 or NODE_11_68682_67147 or NODE_18_38505_39989 or NODE_18_48292_49734 or NODE_2_64478_62970 or NODE_2_403450_401999 or NODE_2_480556_482028 or NODE_3_333738_335219 or NODE_3_359885_358416 or NODE_3_53840_52395 or NODE_5_69304_67850

Genes: NODE_2_309584_311566, NODE_2_443961_441829, NODE_3_299139_300935, NODE_5_371095_372939, NODE_1_898760_900190, NODE_1_812523_814019, NODE_1_1200318_1198972, NODE_1_904058_902646, NODE_11_68682_67147, NODE_18_38505_39989, NODE_18_48292_49737, NODE_2_64487_62970, NODE_2_403450_401999, NODE_2_480556_482028, NODE_3_359894_358437, NODE_3_53876_52401, NODE_3_333738_335219, NODE_5_69304_67850, NODE_5_43760_45118, NODE_1_386184_384997, NODE_1_1025083_1023800, NODE_1_615529_616725, NODE_1_843511_844701, NODE_18_41325_42566, NODE_3_52377_51100, NODE_8_280679_281875, NODE_1_898772_900193, NODE_18_48292_49734, NODE_3_359885_358416, NODE_2_64478_62970, NODE_3_53840_52395